A KEGG organism pathway
Organism: Erythrobacter sp. BLCC-B19 (Prokaryotes > Bacteria > Alphaproteobacteria > Erythrobacter)
The steps and any description are KEGG's general ones. This genome's genes are matched to them by orthology.
Only part of this genome's gene assignments is listed here.

Reactions:
UDP-glucose <=> UDP-glucuronate. UDP-glucose + H2O + 2 NAD+ <=> UDP-glucuronate + 2 NADH + 2 H+ (R00286, EC 1.1.1.22). Catalysed by UDPglucose 6-dehydrogenase: PS060_03265.
D-Glucose 1-phosphate => UDP-glucose. UTP + D-Glucose 1-phosphate <=> Diphosphate + UDP-glucose (R00289, EC 2.7.7.9). Catalysed by UTP--glucose-1-phosphate uridylyltransferase: PS060_05465.
D-Glucuronate <=> D-Fructuronate (R01482, EC 5.3.1.12). Catalysed by glucuronate isomerase: uxaC (PS060_04460).
D-Galacturonate <=> D-Tagaturonate (R01983, EC 5.3.1.12). Catalysed by glucuronate isomerase: uxaC.
D-Xylose => D-Xylonolactone. D-Xylose + NAD+ <=> D-Xylonolactone + NADH + H+ (R01429, EC 1.1.1.175). Catalysed by D-xylose 1-dehydrogenase: PS060_01410.
D-Xylonolactone <=> D-Xylonate. D-Xylonolactone + H2O <=> D-Xylonate (R02427, EC 3.1.1.110). Catalysed by xylono-1,5-lactonase: PS060_01415.
2-Dehydro-3-deoxy-D-gluconate <=> (4S)-4,6-Dihydroxy-2,5-dioxohexanoate. 2-Dehydro-3-deoxy-D-gluconate + NAD+ <=> (4S)-4,6-Dihydroxy-2,5-dioxohexanoate + NADH + H+ (R01542, EC 1.1.1.127). Catalysed by 2-dehydro-3-deoxy-D-gluconate 5-dehydrogenase: kduD (PS060_15480).
D-Ribulose 5-phosphate <=> D-Xylulose 5-phosphate (R01529, EC 5.1.3.1). Catalysed by ribulose-phosphate 3-epimerase: rpe (PS060_05210).

The pathway described above: Pentose and glucuronate interconversions - Erythrobacter sp. BLCC-B19
KEGG pathway erq00040
Class: Metabolism > Carbohydrate metabolism
